One subsystem of iCN718 strain model 470.1867, a genome-scale metabolic model of Acinetobacter baumannii strain 470.1867: 7 reactions and 13 genes.

- ATP C10H12N5O13P3 + L-Glutamate + Ammonium → ADP C10H12N5O10P2 + L-Glutamine + H+ + Phosphate in the cytosol. Glutamine synthetase (EC 6.3.1.2), encoded by ABAYE1126 or ABAYE1425.
- 2 ATP C10H12N5O13P3 + L-Glutamine + H2O + Bicarbonate → 2 ADP C10H12N5O10P2 + Carbamoyl phosphate + L-Glutamate + 2 H+ + Phosphate in the cytosol. Carbamoyl-phosphate synthase (glutamine-hydrolysing) (EC 6.3.5.5), encoded by carB and ABAYE0801.
- ATP C10H12N5O13P3 + L-Glutamate + TRNA (Glu) → AMP C10H12N5O7P + L-Glutamyl-tRNA(Glu) + Diphosphate in the cytosol. Glutamyl-tRNA synthetase (EC 6.1.1, 6.1.1.17, 6.1.1.24), encoded by ABAYE0277.
- ATP C10H12N5O13P3 + L-Glutamine + L-Glutamyl-tRNA(Gln) + H2O ⇌ ADP C10H12N5O10P2 + L-Glutaminyl-tRNA(Gln) + L-Glutamate + H+ + Phosphate in the cytosol. Glutamyl-tRNA(Gln) amidotransferase (EC 6.3.5.7), encoded by gatB and ABAYE0698 and ABAYE0699.
- ATP C10H12N5O13P3 + L-Glutamine + TRNA(Gln) → AMP C10H12N5O7P + L-Glutaminyl-tRNA(Gln) + Diphosphate in the cytosol. Glutaminyl-tRNA synthetase (EC 6.1.1.18), encoded by ABAYE1455.
- L-Glutamine + H2O → L-Glutamate + Ammonium in the cytosol. Glutaminase (EC 1.4.1.13, 1.4.7.1, 3.5.1.2), encoded by ABAYE2832 or ABAYE2188.
- 2-Oxoglutarate + L-Glutamine + H+ + Nicotinamide adenine dinucleotide - reduced → 2 L-Glutamate + Nicotinamide adenine dinucleotide in the cytosol. Glutamate synthase  NADH2 (EC 1.4.1.14), encoded by ABAYE0298 and ABAYE0299.

Genes: ABAYE1126, ABAYE1425, carB, ABAYE0801, ABAYE0277, ABAYE1455, ABAYE2832, ABAYE2188, gatB, ABAYE0698, ABAYE0699, ABAYE0298, ABAYE0299

Subsystem: Glutamate metabolism